filtered-Reactions.tbl (DriesClose/Validation-PaRMMoSaHN): poly(3-O-beta-D-glucopyranosyl-N-acetylgalactosamine 1-phosphate) wall teichoic acid biosynthesis
Organism: an organism or community that the file does not name
4 reactions and 2 genes.

1. UDP-N-acetyl-D-glucosamine 2-epimerase (rxn00292_c0), EC 5.1.3.14
   H2O + UDP-N-acetylglucosamine → UDP + N-Acetyl-D-mannosamine  (cytosol)
   Genes: EABAIN_06810

2. UDP-N-acetyl-D-glucosamine 2-epimerase (rxn00297_c0), EC 5.1.3.14
   UDP-N-acetylglucosamine ⇌ UDP-N-acetyl-D-mannosamine  (cytosol)
   Genes: EABAIN_06810

3. N-acetyl-D-mannosamine N-acetylmannosaminohydrolase (rxn01953_c0), EC 5.1.3.14
   H2O + UDP-N-acetyl-D-mannosamine → UDP + N-Acetyl-D-mannosamine  (cytosol)
   Genes: EABAIN_06810

4. UDP-N-acetyl-D-glucosamine:undecaprenyl-phosphate N-acetyl-D-glucosamine phosphotransferase (rxn08040_c0), EC 2.7.8.33
   UDP-N-acetylglucosamine + Undecaprenylphosphate ⇌ UMP + Undecaprenyl diphospho N-acetyl-glucosamine  (cytosol)
   Genes: EABAIN_09780

Genes: EABAIN_06810, EABAIN_09780